One subsystem of SRR9205575.asm1 (Gibbons-Lab/2021_microbiome_course_data), a genome-scale metabolic model of an organism or community that the file does not name: 16 reactions and 21 genes.
The model file names no subsystems; reactions are grouped by the subsystem or pathway that their identifiers have in BiGG, VMH, KEGG or MetaCyc, so a group may be only a fragment of its pathway.

reaction | equation | compartment | EC | gene rule | PMID
Oxoglutarate dehydrogenase (dihydrolipoamide S-succinyltransferase) | CoA + S Succinyldihydrolipoamide => Dihydrolipoamide + Succinyl-CoA | cytosol | 2.3.1.61 | k141_41_218 | -
Succinyl-CoA synthetase (ADP-forming) | ATP + CoA + Succinate <=> ADP + Phosphate + Succinyl-CoA | cytosol | 6.2.1.5 | k141_92_162 or (k141_68_273 and k141_68_274) | -
FRD | FADH2 + Fumarate => FAD + Succinate | cytosol | 1.3.5.1 | k141_92_156 | -
Fumarate reductase | Fumarate + Menaquinol 8 => Menaquinone 8 + Succinate | cytosol | - | k141_92_156 | -
Fumarate reductase | 2-Demethylmenaquinol 8 + Fumarate => 2-Demethylmenaquinone 8 + Succinate | cytosol | 1.3.99.1 | k141_92_156 | -
Fumarase | Fumarate + H2O <=> L-Malate | cytosol | 4.2.1.2 | k141_15_20 or k141_89_11 | -
Malate dehydrogenase | L-Malate + NAD+ <=> H+ + NADH + Oxaloacetate | cytosol | 1.1.1.299, 1.1.1.37 | k141_16_66 | -
Citrate synthase | Acetyl-CoA + H2O + Oxaloacetate => Citrate + CoA + H+ | cytosol | 2.3.3.1, 2.3.3.16, 2.3.3.3 | k141_71_79 | -
Aconitate hydratase | Citrate <=> Isocitrate | cytosol | 4.2.1.3 | k141_71_81 or (k141_35_26 and k141_35_27) | -
Aconitase (half-reaction B, Isocitrate hydro-lyase) | Cis-Aconitate + H2O <=> Isocitrate | cytosol | 4.2.1.3 | k141_71_81 | -
Isocitrate dehydrogenase (NADP) | Isocitrate + NADP+ <=> 2-Oxoglutarate + CO2 + NADPH | cytosol | 1.1.1.42 | k141_71_80 | -
2-Oxogluterate dehydrogenase | 2-Oxoglutarate + CoA + NAD+ => CO2 + NADH + Succinyl-CoA | cytosol | 1.2.1.52, 1.2.4.2, 1.8.1.4, 2.3.1.61 | k141_65_6 or k141_92_158 or (k141_41_218 and k141_41_220) or (k141_41_218 and k141_92_158) | -
MNXR84838 | 2-Oxoglutarate + CoA + 2 Oxidized ferredoxin => CO2 + 2 Reduced ferredoxin + H+ + Succinyl-CoA | cytosol | - | k141_19_26 and k141_19_27 | -
2 oxoglutarate decarboxylase | 2-Oxoglutarate + H+ => CO2 + Succinic semialdehyde | cytosol | 4.1.1.71 | k141_24_251 or k141_69_6 | -
Aconitase (half-reaction A, Citrate hydro-lyase) | Citrate <=> Cis-Aconitate + H2O | cytosol | 4.2.1.3 | k141_71_81 | -
Succinate dehydrogenase | FADH2 + Fumarate => FAD + Succinate | cytosol | 1.3.5.1 | k141_92_156 or k141_92_29 | -

Subsystem: Citric Acid Cycle